Gut microbiome atlas model msp_0087: Carbon fixation in photosynthetic organisms
Organism: Lachnospira pectinoschiza (metagenomic species pangenome msp_0087)
3 reactions.
The model file names no subsystems; reactions are grouped by the subsystem or pathway that their identifiers have in BiGG, VMH, KEGG or MetaCyc, so a group may be only a fragment of its pathway.

reaction | equation | compartment | EC | gene rule | PMID
D-Fructose-6-phosphate D-erythrose-4-phosphate-lyase | Phosphate + H+ + D-fructose-6-phosphate -> H2O + Acetylphosphate + D-Erythrose4-phosphate | cytosol | 4.1.2.9, 4.1.2.22 | - | -
D-Fructose 6-phosphate:D-glyceraldehyde-3-phosphate glycolaldehyde | D-fructose-6-phosphate + Glyceraldehyde3-phosphate <-> D-Xylulose5-phosphate + D-Erythrose4-phosphate | cytosol | 2.2.1.1 | - | -
Sedoheptulose 1,7-bisphosphate D-glyceraldehyde-3-phosphate-lyase | Sedoheptulose 1,7-bisphosphate <-> Glycerone-phosphate + D-Erythrose4-phosphate | cytosol | 4.1.2.13 | - | -